One subsystem of Automatically generated from KEGG database (eljungqvist/eciGEL), a genome-scale metabolic model of an organism or community that the file does not name: 3 reactions and 2 genes.

1. L-lysine:NAD+ 6-oxidoreductase (deaminating), EC 1.4.1.18
   H2O + NAD+ + L-Lysine + 4.67818 prot_AKU27085.1 => NADH + Ammonia + 2 H+ + L-2-Aminoadipate 6-semialdehyde  (cytosol)
   Genes: IB49_12375
   Note: Included by getKEGGModelForOrganism (using HMMs) Closed in the default model.

2. pseudotropine:NADP+ 3-oxidoreductase, EC 1.1.1.206
   NADP+ + Tropine + 26.7375 prot_AKU27996.1 => NADPH + H+ + Tropinone  (cytosol)
   Genes: IB49_18420
   Note: Included by getKEGGModelForOrganism (using HMMs)

3. pseudotropine:NADP+ 3-oxidoreductase (reversible), EC 1.1.1.206
   NADPH + H+ + Tropinone + 8.07293 prot_AKU27996.1 => NADP+ + Tropine  (cytosol)
   Genes: IB49_18420
   Note: Included by getKEGGModelForOrganism (using HMMs)

Subsystem: Tropane, piperidine and pyridine alkaloid biosynthesis